AGORA2 Parascardovia denticolens IPLA 20019: Glycerophospholipid metabolism
Organism: Parascardovia denticolens IPLA 20019
108 reactions and 9 genes.
Reactions are grouped by the subsystem they have in other AGORA2 strains.

1. myristoyl-1-acylglycerol-3-phosphate O-acyltransferase, EC 2.3.1.51
   1-tetradecanoyl-sn-glycerol 3-phosphate + Tetradecanoyl-CoA (n-C14:0CoA) -> CoA + 1,2-ditetradecanoyl-sn-glycerol 3-phosphate  (cytoplasm)
   Genes: A200_RS03395 or A200_RS00885
   MetaNetX MNXR94333

2. CDP-diacylglycerol synthetase (n-C14:0), EC 2.7.7.41
   CTP + H+ + 1,2-ditetradecanoyl-sn-glycerol 3-phosphate -> CDP-1,2-ditetradecanoylglycerol + Diphosphate  (cytoplasm)
   Genes: A200_RS04410
   MetaNetX MNXR82152

3. Phosphatidylglycerol synthase (n-C14:0), EC 2.7.8.5
   CDP-1,2-ditetradecanoylglycerol + Glycerol 3-phosphate -> CMP + H+ + Phosphatidylglycerophosphate (ditetradecanoyl, n-C14:0)  (cytoplasm)
   Genes: A200_RS03345 or A200_RS04430 or A200_RS04565
   MetaNetX MNXR69693

4. palmitoyl-1-acylglycerol-3-phosphate O-acyltransferase, EC 2.3.1.51
   1-hexadecanoyl-sn-glycerol 3-phosphate + Palmitoyl-CoA (n-C16:0CoA) -> CoA + 1,2-dihexadecanoyl-sn-glycerol 3-phosphate  (cytoplasm)
   Genes: A200_RS03395 or A200_RS00885
   MetaNetX MNXR94332

5. CDP-diacylglycerol synthetase (n-C16:0), EC 2.7.7.41
   CTP + H+ + 1,2-dihexadecanoyl-sn-glycerol 3-phosphate -> CDP-1,2-dihexadecanoylglycerol + Diphosphate  (cytoplasm)
   Genes: A200_RS04410
   MetaNetX MNXR82153

6. Phosphatidylglycerol synthase (n-C16:0), EC 2.7.8.5
   CDP-1,2-dihexadecanoylglycerol + Glycerol 3-phosphate -> CMP + H+ + Phosphatidylglycerophosphate (dihexadecanoyl, n-C16:0)  (cytoplasm)
   Genes: A200_RS04565 or A200_RS04430 or A200_RS03345
   MetaNetX MNXR69695

7. anteisopentadecanoyl-1-acylglycerol-3-phosphate O-acyltransferase, EC 2.3.1.51
   1-anteisopentadecanoyl-sn-glycerol 3-phosphate (12-methyl-tetradecanoyl, anteiso-C15) + fa4coa,Anteiso-C15:0 CoA Anteisopentadecanoyl-CoA -> CoA + H+ + 1,2-dianteisopentadecanoyl-sn-glycerol 3-phosphate (12-methyl-tetradecanoyl, anteiso-C15)  (cytoplasm)
   Genes: A200_RS03395 or A200_RS00885
   MetaNetX MNXR28675

8. anteisopentadecanoyl-phosphatidate cytidylyltransferase, EC 2.7.7.41
   CTP + H+ + 1,2-dianteisopentadecanoyl-sn-glycerol 3-phosphate (12-methyl-tetradecanoyl, anteiso-C15) -> CDP-1,2-dianteisopentadecanoylglycerol (12-methyl-tetradecanoyl, anteiso-C15) + Diphosphate  (cytoplasm)
   Genes: A200_RS04410
   MetaNetX MNXR80505

9. anteisopentadecanoyl-CDPdiacylglycerolsn-glycerol-3-phosphate 3-phosphatidyltransferase, EC 2.7.8.5
   CDP-1,2-dianteisopentadecanoylglycerol (12-methyl-tetradecanoyl, anteiso-C15) + Glycerol 3-phosphate -> CMP + H+ + Phosphatidylglycerophosphate (12-methyl-tetradecanoyl, anteiso-C15)  (cytoplasm)
   Genes: A200_RS04565 or A200_RS04430 or A200_RS03345
   MetaNetX MNXR28720

10. isotetradecanoyl-1-acylglycerol-3-phosphate O-acyltransferase, EC 2.3.1.51
   1-isotetradecanoyl-sn-glycerol 3-phosphate (12-methyl-tridecanoyl, iso-C14) + fa1coa,Iso-C14:0 CoA Isotetradecanoyl-CoA -> CoA + H+ + 1,2-diisotetradecanoyl-sn-glycerol 3-phosphate (12-methyl-tridecanoyl, iso-C14)  (cytoplasm)
   Genes: A200_RS00885 or A200_RS03395
   MetaNetX MNXR28673

11. isotetradecanoyl-phosphatidate cytidylyltransferase, EC 2.7.7.41
   CTP + H+ + 1,2-diisotetradecanoyl-sn-glycerol 3-phosphate (12-methyl-tridecanoyl, iso-C14) -> CDP-1,2-diisotetradecanoylglycerol (12-methyl-tridecanoyl, iso-C14) + Diphosphate  (cytoplasm)
   Genes: A200_RS04410
   MetaNetX MNXR80503

12. isotetradecanoyl-CDPdiacylglycerolsn-glycerol-3-phosphate 3-phosphatidyltransferase, EC 2.7.8.5
   CDP-1,2-diisotetradecanoylglycerol (12-methyl-tridecanoyl, iso-C14) + Glycerol 3-phosphate -> CMP + H+ + Phosphatidylglycerophosphate (12-methyltridecanoyl, iso-C14)  (cytoplasm)
   Genes: A200_RS04565 or A200_RS04430 or A200_RS03345
   MetaNetX MNXR28718

13. isopentadecanoyl-1-acylglycerol-3-phosphate O-acyltransferase, EC 2.3.1.51
   1-isopentadecanoyl-sn-glycerol 3-phosphate (13-methyl-tetradecanoyl, iso-C15) + fa3coa,Iso-C15:0 CoA Isopentadecanoyl-CoA -> CoA + H+ + 1,2-diisopentadecanoyl-sn-glycerol 3-phosphate (13-methyl-tetradecanoyl, iso-C15)  (cytoplasm)
   Genes: A200_RS03395 or A200_RS00885
   MetaNetX MNXR28674

14. isopentadecanoyl-phosphatidate cytidylyltransferase, EC 2.7.7.41
   CTP + H+ + 1,2-diisopentadecanoyl-sn-glycerol 3-phosphate (13-methyl-tetradecanoyl, iso-C15) -> CDP-1,2-diisopentadecanoylglycerol (13-methyl-tetradecanoyl, iso-C15) + Diphosphate  (cytoplasm)
   Genes: A200_RS04410
   MetaNetX MNXR80504

15. isopentadecanoyl-CDPdiacylglycerolsn-glycerol-3-phosphate 3-phosphatidyltransferase, EC 2.7.8.5
   CDP-1,2-diisopentadecanoylglycerol (13-methyl-tetradecanoyl, iso-C15) + Glycerol 3-phosphate -> CMP + H+ + Phosphatidylglycerophosphate (13-methyltetradecanoyl, iso-C15)  (cytoplasm)
   Genes: A200_RS04565 or A200_RS03345 or A200_RS04430
   MetaNetX MNXR28719

16. isohexadecanoyl-1-acylglycerol-3-phosphate O-acyltransferase, EC 2.3.1.51
   1-isohexadecanoyl-sn-glycerol 3-phosphate (14-methyl-pentadecanoyl, iso-C16) + fa6coa,Iso-C16:0 CoA Isohexadecanoyl-CoA -> CoA + H+ + 1,2-diisohexadecanoyl-sn-glycerol 3-phosphate (14-methyl-pentadecanoyl, iso-C16)  (cytoplasm)
   Genes: A200_RS00885 or A200_RS03395
   MetaNetX MNXR28676

17. isohexadecanoyl-phosphatidate cytidylyltransferase, EC 2.7.7.41
   CTP + H+ + 1,2-diisohexadecanoyl-sn-glycerol 3-phosphate (14-methyl-pentadecanoyl, iso-C16) -> CDP-1,2-diisohexadecanoylglycerol (14-methyl-pentadecanoyl, iso-C16) + Diphosphate  (cytoplasm)
   Genes: A200_RS04410
   MetaNetX MNXR80506

18. isohexadecanoyl-CDPdiacylglycerolsn-glycerol-3-phosphate 3-phosphatidyltransferase, EC 2.7.8.5
   CDP-1,2-diisohexadecanoylglycerol (14-methyl-pentadecanoyl, iso-C16) + Glycerol 3-phosphate -> CMP + H+ + Phosphatidylglycerophosphate (14-methylpentadecanoyl, iso-C16)  (cytoplasm)
   Genes: A200_RS04565 or A200_RS04430 or A200_RS03345
   MetaNetX MNXR28721

19. 1-tetradecanoyl-sn-glycerol 3-phosphate O-acyltransferase (n-C12:0), EC 2.3.1.51
   1-acyl-sn-glycerol 3-phosphate(2-) + Dodecanoyl-ACP (n-C12:0ACP) -> acyl carrier protein + 1,2-didodecanoyl-sn-glycerol 3-phosphate  (cytoplasm)
   Genes: A200_RS00885 or A200_RS03395
   MetaNetX MNXR68311

20. 2-methylbutanoyl-CoA[acyl-carrier-protein] transferase, EC 2.3.1.180
   2-methylbutanoyl-CoA(4-) + acyl carrier protein <-> 2-methylbutanoyl-ACP,2-methylbutyryl-ACP + CoA  (cytoplasm)
   MetaNetX MNXR53357

21. 14-methyl-hexa-decanoyl-ACP[acyl-carrier-protein] transferase, EC 2.3.1.180
   14-methyl-hexa-decanoyl-ACP + CoA <-> acyl carrier protein + fa12coa,Anteiso-C17:0 CoA Anteisoheptadecanoyl-CoA  (cytoplasm)
   MetaNetX MNXR53361

22. 15-methyl-hexa-decanoyl-ACP[acyl-carrier-protein] transferase, EC 2.3.1.180
   15-methyl-hexa-decanoyl-ACP + CoA <-> acyl carrier protein + fa11coa, Iso-C17:0 CoA Isoheptadecanoyl-CoA  (cytoplasm)
   MetaNetX MNXR53363

23. 3-methylbutanoyl-CoA[acyl-carrier-protein] transferase, EC 2.3.1.180
   acyl carrier protein + Isovaleryl-CoA <-> 3-methylbutanoyl-ACP,isovaleryl-ACP + CoA  (cytoplasm)
   MetaNetX MNXR53358

24. isoheptadecanoyl-1-acylglycerol-3-phosphate O-acyltransferase, EC 2.3.1.51
   1-isoheptadecanoyl-sn-glycerol 3-phosphate (15-methyl-hexadecanoyl, iso-C17) + fa11coa, Iso-C17:0 CoA Isoheptadecanoyl-CoA -> CoA + 1,2-diisoheptadecanoyl-sn-glycerol 3-phosphate (15-methyl-hexadecanoyl, iso-C17)  (cytoplasm)
   Genes: A200_RS03395 or A200_RS00885
   MetaNetX MNXR28672

25. isoheptadecanoyl-phosphatidate cytidylyltransferase, EC 2.7.7.41
   CTP + H+ + 1,2-diisoheptadecanoyl-sn-glycerol 3-phosphate (15-methyl-hexadecanoyl, iso-C17) -> CDP-1,2-diisoheptadecanoylglycerol (15-methyl-hexadecanoyl, iso-C17) + Diphosphate  (cytoplasm)
   Genes: A200_RS04410
   MetaNetX MNXR80501

26. isoheptadecanoyl-CDPdiacylglycerolsn-glycerol-3-phosphate 3-phosphatidyltransferase, EC 2.7.8.5
   CDP-1,2-diisoheptadecanoylglycerol (15-methyl-hexadecanoyl, iso-C17) + Glycerol 3-phosphate -> CMP + H+ + Phosphatidylglycerophosphate (15-methyl-hexadecanoyl, iso-C17)  (cytoplasm)
   Genes: A200_RS04430 or A200_RS03345 or A200_RS04565
   MetaNetX MNXR28716

27. isoheptadecanoyl-Phosphatidylglycerophosphate phosphohydrolase, EC 3.1.3.27
   H2O + Phosphatidylglycerophosphate (15-methyl-hexadecanoyl, iso-C17) -> Phosphatidylglycerol (15-methyl-hexadecanoyl, iso-C17) + phosphate  (cytoplasm)
   MetaNetX MNXR28722

28. isoheptadecanoyl-cardiolipin synthase, EC 2.7.8.-
   2 Phosphatidylglycerol (15-methyl-hexadecanoyl, iso-C17) <-> cardiolipin (15-methyl-hexadecanoyl, iso-C17) + Glycerol  (cytoplasm)
   MetaNetX MNXR80556

29. stearoyl-cardiolipin synthase, EC 2.7.8.-
   2 Phosphatidylglycerol (dioctadecanoyl, n-C18:0) <-> cardiolipin (tetraoctadecanoyl, n-C18:0) + Glycerol  (cytoplasm)
   MetaNetX MNXR80555

30. anteisoheptadecanoyl-cardiolipin synthase, EC 2.7.8.-
   2 Phosphatidylglycerol (14-methyl-hexadecanoyl, anteiso-C17) <-> cardiolipin (14-methyl-hexadecanoyl, anteiso-C17) + Glycerol  (cytoplasm)
   MetaNetX MNXR80557

31. Glycerol dehydrogenase, EC 1.1.1.6
   Glycerol + NAD+ -> glycerone + H+ + NADH  (cytoplasm)
   Genes: A200_RS03695
   MetaNetX MNXR69172

32. isoheptadecanoyl-CDPdiacylglycerol-serine O-phosphatidyltransferase, EC 2.7.8.8
   CDP-1,2-diisoheptadecanoylglycerol (15-methyl-hexadecanoyl, iso-C17) + L-serine -> CMP + H+ + Phosphatidylserine (15-methyl-hexadecanoyl, iso-C17)  (cytoplasm)
   MetaNetX MNXR28683

33. isoheptadecanoyl-phosphatidylserine decarboxylase, EC 4.1.1.65
   H+ + Phosphatidylserine (15-methyl-hexadecanoyl, iso-C17) -> CO2 + Phosphatidylethanolamine (15-methyl-hexadecanoyl, iso-C17)  (cytoplasm)
   MetaNetX MNXR28689

34. isoheptadecanoyl-glycerol-3-phosphate O-acyltransferase, EC 2.3.1.15
   Glycerol 3-phosphate + fa11coa, Iso-C17:0 CoA Isoheptadecanoyl-CoA -> 1-isoheptadecanoyl-sn-glycerol 3-phosphate (15-methyl-hexadecanoyl, iso-C17) + CoA  (cytoplasm)
   MetaNetX MNXR28662

35. anteisoheptadecanoyl-1-acylglycerol-3-phosphate O-acyltransferase, EC 2.3.1.51
   1-anteisoheptadecanoyl-sn-glycerol 3-phosphate (14-methyl-hexadecanoyl, anteiso-C17) + fa12coa,Anteiso-C17:0 CoA Anteisoheptadecanoyl-CoA -> CoA + 1,2-dianteisoheptadecanoyl-sn-glycerol 3-phosphate (14-methyl-hexadecanoyl, anteiso-C17)  (cytoplasm)
   Genes: A200_RS03395 or A200_RS00885
   MetaNetX MNXR28671

36. anteisoheptadecanoyl-phosphatidate cytidylyltransferase, EC 2.7.7.41
   CTP + H+ + 1,2-dianteisoheptadecanoyl-sn-glycerol 3-phosphate (14-methyl-hexadecanoyl, anteiso-C17) -> CDP-1,2-dianteisoheptadecanoylglycerol (14-methyl-hexadecanoyl, anteiso-C17) + Diphosphate  (cytoplasm)
   Genes: A200_RS04410
   MetaNetX MNXR80502

37. anteisoheptadecanoyl-CDPdiacylglycerolsn-glycerol-3-phosphate 3-phosphatidyltransferase, EC 2.7.8.5
   CDP-1,2-dianteisoheptadecanoylglycerol (14-methyl-hexadecanoyl, anteiso-C17) + Glycerol 3-phosphate -> CMP + H+ + Phosphatidylglycerophosphate (14-methyl-hexadecanoyl, anteiso-C17)  (cytoplasm)
   Genes: A200_RS03345 or A200_RS04430 or A200_RS04565
   MetaNetX MNXR28717

38. anteisoheptadecanoyl-Phosphatidylglycerophosphate phosphohydrolase, EC 3.1.3.27
   H2O + Phosphatidylglycerophosphate (14-methyl-hexadecanoyl, anteiso-C17) -> Phosphatidylglycerol (14-methyl-hexadecanoyl, anteiso-C17) + phosphate  (cytoplasm)
   MetaNetX MNXR28723

39. anteisoheptadecanoyl-CDPdiacylglycerol-serine O-phosphatidyltransferase, EC 2.7.8.8
   CDP-1,2-dianteisoheptadecanoylglycerol (14-methyl-hexadecanoyl, anteiso-C17) + L-serine -> CMP + H+ + Phosphatidylserine (14-methyl-hexadecanoyl, anteiso-C17)  (cytoplasm)
   MetaNetX MNXR28684

40. anteisoheptadecanoyl-phosphatidylserine decarboxylase, EC 4.1.1.65
   H+ + Phosphatidylserine (14-methyl-hexadecanoyl, anteiso-C17) -> CO2 + Phosphatidylethanolamine (14-methyl-hexadecanoyl, anteiso-C17)  (cytoplasm)
   MetaNetX MNXR28690

41. anteisoheptadecanoyl-glycerol-3-phosphate O-acyltransferase, EC 2.3.1.15
   fa12coa,Anteiso-C17:0 CoA Anteisoheptadecanoyl-CoA + Glycerol 3-phosphate -> 1-anteisoheptadecanoyl-sn-glycerol 3-phosphate (14-methyl-hexadecanoyl, anteiso-C17) + CoA  (cytoplasm)
   MetaNetX MNXR28663

42. CDP-diacylglycerol synthetase (n-C12:0), EC 2.7.7.41
   CTP + H+ + 1,2-didodecanoyl-sn-glycerol 3-phosphate -> CDP-1,2-didodecanoylglycerol + Diphosphate  (cytoplasm)
   Genes: A200_RS04410
   MetaNetX MNXR68647

43. Phosphatidylglycerol synthase (n-C12:0), EC 2.7.8.5
   CDP-1,2-didodecanoylglycerol + Glycerol 3-phosphate -> CMP + H+ + Phosphatidylglycerophosphate (didodecanoyl, n-C12:0)  (cytoplasm)
   Genes: A200_RS04430 or A200_RS03345 or A200_RS04565
   MetaNetX MNXR69692

44. 1-tetradecanoyl-sn-glycerol 3-phosphate O-acyltransferase (n-C14:0), EC 2.3.1.51
   1-tetradecanoyl-sn-glycerol 3-phosphate + Myristoyl-ACP (n-C14:0ACP) -> acyl carrier protein + 1,2-ditetradecanoyl-sn-glycerol 3-phosphate  (cytoplasm)
   Genes: A200_RS03395 or A200_RS00885
   MetaNetX MNXR81582

45. 1-tetradec-7-enoyl-sn-glycerol 3-phosphate O-acyltransferase (n-C14:1), EC 2.3.1.51
   1-tetradec-7-enoyl-sn-glycerol 3-phosphate + cis-tetradec-7-enoyl-[acyl-carrier protein] (n-C14:1) -> acyl carrier protein + 1,2-ditetradec-7-enoyl-sn-glycerol 3-phosphate  (cytoplasm)
   Genes: A200_RS03395 or A200_RS00885
   MetaNetX MNXR68313

46. CDP-diacylglycerol synthetase (n-C14:1), EC 2.7.7.41
   CTP + H+ + 1,2-ditetradec-7-enoyl-sn-glycerol 3-phosphate -> CDP-1,2-ditetradec-7-enoylglycerol + Diphosphate  (cytoplasm)
   Genes: A200_RS04410
   MetaNetX MNXR68649

47. Phosphatidylglycerol synthase (n-C14:1), EC 2.7.8.5
   CDP-1,2-ditetradec-7-enoylglycerol + Glycerol 3-phosphate -> CMP + H+ + Phosphatidylglycerophosphate (ditetradec-7-enoyl, n-C14:1)  (cytoplasm)
   Genes: A200_RS04565 or A200_RS03345 or A200_RS04430
   MetaNetX MNXR69694

48. 1-hexadecanoyl-sn-glycerol 3-phosphate O-acyltransferase (n-C16:0), EC 2.3.1.51
   1-hexadecanoyl-sn-glycerol 3-phosphate + Palmitoyl-ACP (n-C16:0ACP) -> acyl carrier protein + 1,2-dihexadecanoyl-sn-glycerol 3-phosphate  (cytoplasm)
   Genes: A200_RS03395 or A200_RS00885
   MetaNetX MNXR81583

49. 1-hexadec-7-enoyl-sn-glycerol 3-phosphate O-acyltransferase (n-C16:1), EC 2.3.1.51
   1-hexadec-9-enoyl-sn-glycerol 3-phosphate + cis-hexadec-9-enoyl-[acyl-carrier protein] (n-C16:1) -> acyl carrier protein + 1,2-dihexadec-9-enoyl-sn-glycerol 3-phosphate  (cytoplasm)
   Genes: A200_RS03395 or A200_RS00885
   MetaNetX MNXR81585

50. CDP-diacylglycerol synthetase (n-C16:1), EC 2.7.7.41
   CTP + H+ + 1,2-dihexadec-9-enoyl-sn-glycerol 3-phosphate -> CDP-1,2-dihexadec-9-enoylglycerol + Diphosphate  (cytoplasm)
   Genes: A200_RS04410
   MetaNetX MNXR68652

51. Phosphatidylglycerol synthase (n-C16:1), EC 2.7.8.5
   CDP-1,2-dihexadec-9-enoylglycerol + Glycerol 3-phosphate -> CMP + H+ + Phosphatidylglycerophosphate (dihexadec-9-enoyl, n-C16:1)  (cytoplasm)
   Genes: A200_RS04565 or A200_RS03345 or A200_RS04430
   MetaNetX MNXR69697

52. 1-octadec-7-enoyl-sn-glycerol 3-phosphate O-acyltransferase (n-C18:1), EC 2.3.1.51
   1-octadec-11-enoyl-sn-glycerol 3-phosphate + cis-octadec-11-enoyl-[acyl-carrier protein] (n-C18:1) -> acyl carrier protein + 1,2-dioctadec-11-enoyl-sn-glycerol 3-phosphate  (cytoplasm)
   Genes: A200_RS03395 or A200_RS00885
   MetaNetX MNXR81588

53. CDP-diacylglycerol synthetase (n-C18:1), EC 2.7.7.41
   CTP + H+ + 1,2-dioctadec-11-enoyl-sn-glycerol 3-phosphate -> CDP-1,2-dioctadec-11-enoylglycerol + Diphosphate  (cytoplasm)
   Genes: A200_RS04410
   MetaNetX MNXR68654

54. Phosphatidylglycerol synthase (n-C18:1), EC 2.7.8.5
   CDP-1,2-dioctadec-11-enoylglycerol + Glycerol 3-phosphate -> CMP + H+ + Phosphatidylglycerophosphate (dioctadec-11-enoyl, n-C18:1)  (cytoplasm)
   Genes: A200_RS04565 or A200_RS03345 or A200_RS04430
   MetaNetX MNXR69699

55. Lysophospholipase L1 (2-acylglycerophosphotidate, n-C12:0), EC 3.1.1.5
   1-acyl-sn-glycerol 3-phosphate(2-) + H2O -> laurate + Glycerol 3-phosphate + H+  (cytoplasm)
   Genes: A200_RS04200
   MetaNetX MNXR3269

56. glycerol-3-phosphate acyltransferase (C18:0), EC 2.3.1.15
   Glycerol 3-phosphate + Octadecanoyl-ACP (n-C18:0ACP) -> 1-octadecanoyl-sn-glycerol 3-phosphate + acyl carrier protein  (cytoplasm)
   MetaNetX MNXR82926

57. stearoyl-1-acylglycerol-3-phosphate O-acyltransferase, EC 2.3.1.51
   1-octadecanoyl-sn-glycerol 3-phosphate + Stearoyl-CoA (n-C18:0CoA) -> CoA + 1,2-dioctadecanoyl-sn-glycerol 3-phosphate  (cytoplasm)
   Genes: A200_RS00885 or A200_RS03395
   MetaNetX MNXR94334

58. CDP-diacylglycerol synthetase (n-C18:0), EC 2.7.7.41
   CTP + H+ + 1,2-dioctadecanoyl-sn-glycerol 3-phosphate -> CDP-1,2-dioctadecanoylglycerol + Diphosphate  (cytoplasm)
   Genes: A200_RS04410
   MetaNetX MNXR82154

59. Phosphatidylglycerol synthase (n-C18:0), EC 2.7.8.5
   CDP-1,2-dioctadecanoylglycerol + Glycerol 3-phosphate -> CMP + H+ + Phosphatidylglycerophosphate (dioctadecanoyl, n-C18:0)  (cytoplasm)
   Genes: A200_RS04565 or A200_RS03345 or A200_RS04430
   MetaNetX MNXR69698

60. phosphatidylglycerol phosphate phosphatase (n-C18:0), EC 3.1.3.27
   H2O + Phosphatidylglycerophosphate (dioctadecanoyl, n-C18:0) -> Phosphatidylglycerol (dioctadecanoyl, n-C18:0) + phosphate  (cytoplasm)
   MetaNetX MNXR69686

61. Phosphatidylserine syntase (n-C18:0), EC 2.7.8.8
   CDP-1,2-dioctadecanoylglycerol + L-serine -> CMP + H+ + phosphatidylserine (dioctadecanoyl, n-C18:0)  (cytoplasm)
   MetaNetX MNXR69817

62. Phosphatidylserine decarboxylase (n-C18:0), EC 4.1.1.65
   H+ + phosphatidylserine (dioctadecanoyl, n-C18:0) -> CO2 + phosphatidylethanolamine (dioctadecanoyl, n-C18:0)  (cytoplasm)
   MetaNetX MNXR69806

63. 1-octadecanoyl-sn-glycerol 3-phosphate O-acyltransferase (n-C18:0), EC 2.3.1.51
   1-octadecanoyl-sn-glycerol 3-phosphate + Octadecanoyl-ACP (n-C18:0ACP) -> acyl carrier protein + 1,2-dioctadecanoyl-sn-glycerol 3-phosphate  (cytoplasm)
   Genes: A200_RS00885 or A200_RS03395
   MetaNetX MNXR81586

64. Lysophospholipase L1 (2-acylglycerophosphotidate, n-C18:0), EC 3.1.1.5
   1-octadecanoyl-sn-glycerol 3-phosphate + H2O -> Glycerol 3-phosphate + H+ + octadecanoate (n-C18:0)  (cytoplasm)
   Genes: A200_RS04200
   MetaNetX MNXR69336

65. glycerol-3-phosphate cytidylyltransferase, EC 2.7.7.39
   CTP + Glycerol 3-phosphate + H+ -> CDPglycerol + Diphosphate  (cytoplasm)
   MetaNetX MNXR99874

66. Glycerol-3-Phosphate Dehydrogenase (NAD), EC 1.1.1.94
   Glycerol 3-phosphate + NAD+ <-> Dihydroxyacetone phosphate + H+ + NADH  (cytoplasm)
   Genes: A200_RS00880
   MetaNetX MNXR2438

67. glycerol-3-phosphate dehydrogenase (NADP), EC 1.1.1.94
   Glycerol 3-phosphate + NADP+ -> Dihydroxyacetone phosphate + H+ + NADPH  (cytoplasm)
   Genes: A200_RS00880
   Rhea 11099; KEGG R00844; MetaNetX MNXR99877

68. Lysophospholipase L1 (2-acylglycerophosphotidate, n-C14:0), EC 3.1.1.5
   1-tetradecanoyl-sn-glycerol 3-phosphate + H2O -> Glycerol 3-phosphate + H+ + tetradecanoate (n-C14:0)  (cytoplasm)
   Genes: A200_RS04200
   MetaNetX MNXR3270

69. Lysophospholipase L1 (2-acylglycerophosphotidate, n-C14:1), EC 3.1.1.5
   1-tetradec-7-enoyl-sn-glycerol 3-phosphate + H2O -> Glycerol 3-phosphate + H+ + tetradecenoate (n-C14:1)  (cytoplasm)
   Genes: A200_RS04200
   MetaNetX MNXR69333

70. Lysophospholipase L1 (2-acylglycerophosphotidate, n-C16:0), EC 3.1.1.5
   1-hexadecanoyl-sn-glycerol 3-phosphate + H2O -> Glycerol 3-phosphate + H+ + Hexadecanoate (n-C16:0)  (cytoplasm)
   Genes: A200_RS04200
   MetaNetX MNXR69334

71. Lysophospholipase L1 (2-acylglycerophosphotidate, n-C16:1), EC 3.1.1.5
   1-hexadec-9-enoyl-sn-glycerol 3-phosphate + H2O -> Glycerol 3-phosphate + H+ + Hexadecenoate (n-C16:1)  (cytoplasm)
   Genes: A200_RS04200
   MetaNetX MNXR80380

72. Lysophospholipase L1 (2-acylglycerophosphotidate, n-C18:1), EC 3.1.1.5
   1-octadec-11-enoyl-sn-glycerol 3-phosphate + H2O -> Glycerol 3-phosphate + H+ + octadecenoate (n-C18:1)  (cytoplasm)
   Genes: A200_RS04200
   MetaNetX MNXR69337

73. Lysophospholipase L1 (2-acylglycerophosphoethanolamine, n-C12:0), EC 3.1.1.5
   1-Acyl-sn-glycero-3-phosphoethanolamine (n-C12:0) + H2O -> laurate + sn-Glycero-3-phosphoethanolamine + H+  (cytoplasm)
   Genes: A200_RS04200
   MetaNetX MNXR94194

74. Lysophospholipase L1 (2-acylglycerophosphoethanolamine, n-C14:0), EC 3.1.1.5
   1-Acyl-sn-glycero-3-phosphoethanolamine (n-C14:0) + H2O -> sn-Glycero-3-phosphoethanolamine + H+ + tetradecanoate (n-C14:0)  (cytoplasm)
   Genes: A200_RS04200
   MetaNetX MNXR3277

75. Lysophospholipase L1 (2-acylglycerophosphoethanolamine, n-C14:1), EC 3.1.1.5
   1-Acyl-sn-glycero-3-phosphoethanolamine (n-C14:1) + H2O -> sn-Glycero-3-phosphoethanolamine + H+ + tetradecenoate (n-C14:1)  (cytoplasm)
   Genes: A200_RS04200
   MetaNetX MNXR94195

76. Lysophospholipase L1 (2-acylglycerophosphoethanolamine, n-C16:0), EC 3.1.1.5
   1-Acyl-sn-glycero-3-phosphoethanolamine (n-C16:0) + H2O -> sn-Glycero-3-phosphoethanolamine + H+ + Hexadecanoate (n-C16:0)  (cytoplasm)
   Genes: A200_RS04200
   MetaNetX MNXR3279

77. Lysophospholipase L1 (2-acylglycerophosphoethanolamine, n-C16:1), EC 3.1.1.5
   1-Acyl-sn-glycero-3-phosphoethanolamine (n-C16:1) + H2O -> sn-Glycero-3-phosphoethanolamine + H+ + Hexadecenoate (n-C16:1)  (cytoplasm)
   Genes: A200_RS04200
   MetaNetX MNXR94196

78. Lysophospholipase L1 (2-acylglycerophosphoethanolamine, n-C18:0), EC 3.1.1.5
   1-Acyl-sn-glycero-3-phosphoethanolamine (n-C18:0) + H2O -> sn-Glycero-3-phosphoethanolamine + H+ + octadecanoate (n-C18:0)  (cytoplasm)
   Genes: A200_RS04200
   MetaNetX MNXR80382

79. Lysophospholipase L1 (2-acylglycerophosphoethanolamine, n-C18:1), EC 3.1.1.5
   1-Acyl-sn-glycero-3-phosphoethanolamine (n-C18:1) + H2O -> sn-Glycero-3-phosphoethanolamine + H+ + octadecenoate (n-C18:1)  (cytoplasm)
   Genes: A200_RS04200
   MetaNetX MNXR80383

80. Lysophospholipase L1 (2-acylglycerophosphoglycerol, n-C12:0), EC 3.1.1.5
   1-Acyl-sn-glycero-3-phosphoglycerol (n-C12:0) + H2O -> laurate + Glycerophosphoglycerol + H+  (cytoplasm)
   Genes: A200_RS04200
   MetaNetX MNXR94197

81. Lysophospholipase L1 (2-acylglycerophosphoglycerol, n-C14:0), EC 3.1.1.5
   1-Acyl-sn-glycero-3-phosphoglycerol (n-C14:0) + H2O -> Glycerophosphoglycerol + H+ + tetradecanoate (n-C14:0)  (cytoplasm)
   Genes: A200_RS04200
   MetaNetX MNXR94198

82. Lysophospholipase L1 (2-acylglycerophosphoglycerol, n-C14:1), EC 3.1.1.5
   1-Acyl-sn-glycero-3-phosphoglycerol (n-C14:1) + H2O -> Glycerophosphoglycerol + H+ + tetradecenoate (n-C14:1)  (cytoplasm)
   Genes: A200_RS04200
   MetaNetX MNXR94199

83. Lysophospholipase L1 (2-acylglycerophosphoglycerol, n-C16:0), EC 3.1.1.5
   1-Acyl-sn-glycero-3-phosphoglycerol (n-C16:0) + H2O -> Glycerophosphoglycerol + H+ + Hexadecanoate (n-C16:0)  (cytoplasm)
   Genes: A200_RS04200
   MetaNetX MNXR94200

84. Lysophospholipase L1 (2-acylglycerophosphoglycerol, n-C16:1), EC 3.1.1.5
   1-Acyl-sn-glycero-3-phosphoglycerol (n-C16:1) + H2O -> Glycerophosphoglycerol + H+ + Hexadecenoate (n-C16:1)  (cytoplasm)
   Genes: A200_RS04200
   MetaNetX MNXR94201

85. Lysophospholipase L1 (2-acylglycerophosphoglycerol, n-C18:0), EC 3.1.1.5
   1-Acyl-sn-glycero-3-phosphoglycerol (n-C18:0) + H2O -> Glycerophosphoglycerol + H+ + octadecanoate (n-C18:0)  (cytoplasm)
   Genes: A200_RS04200
   MetaNetX MNXR94202

86. Lysophospholipase L1 (2-acylglycerophosphoglycerol, n-C18:1), EC 3.1.1.5
   1-Acyl-sn-glycero-3-phosphoglycerol (n-C18:1) + H2O -> Glycerophosphoglycerol + H+ + octadecenoate (n-C18:1)  (cytoplasm)
   Genes: A200_RS04200
   MetaNetX MNXR69346

87. Lysophospholipase L2 (2-acylglycerophosphotidate, n-C12:0), EC 3.1.1.5
   2-dodecanoyl-sn-glycerol 3-phosphate + H2O -> laurate + Glycerol 3-phosphate + 2 H+  (cytoplasm)
   Genes: A200_RS04200
   MetaNetX MNXR69347

88. Lysophospholipase L2 (2-acylglycerophosphotidate, n-C14:0), EC 3.1.1.5
   2-tetradecanoyl-sn-glycerol 3-phosphate + H2O -> Glycerol 3-phosphate + 2 H+ + tetradecanoate (n-C14:0)  (cytoplasm)
   Genes: A200_RS04200
   MetaNetX MNXR69348

89. Lysophospholipase L2 (2-acylglycerophosphotidate, n-C14:1), EC 3.1.1.5
   2-tetradec-7-enoyl-sn-glycerol 3-phosphate + H2O -> Glycerol 3-phosphate + 2 H+ + tetradecenoate (n-C14:1)  (cytoplasm)
   Genes: A200_RS04200
   MetaNetX MNXR69349

90. Lysophospholipase L2 (2-acylglycerophosphotidate, n-C16:0), EC 3.1.1.5
   2-hexadecanoyl-sn-glycerol 3-phosphate + H2O -> Glycerol 3-phosphate + 2 H+ + Hexadecanoate (n-C16:0)  (cytoplasm)
   Genes: A200_RS04200
   MetaNetX MNXR83224

91. Lysophospholipase L2 (2-acylglycerophosphotidate, n-C16:1), EC 3.1.1.5
   2-hexadec-9-enoyl-sn-glycerol 3-phosphate + H2O -> Glycerol 3-phosphate + 2 H+ + Hexadecenoate (n-C16:1)  (cytoplasm)
   Genes: A200_RS04200
   MetaNetX MNXR80385

92. Lysophospholipase L2 (2-acylglycerophosphotidate, n-C18:0), EC 3.1.1.5
   2-octadecanoyl-sn-glycerol 3-phosphate + H2O -> Glycerol 3-phosphate + 2 H+ + octadecanoate (n-C18:0)  (cytoplasm)
   Genes: A200_RS04200
   MetaNetX MNXR83225

93. Lysophospholipase L2 (2-acylglycerophosphotidate, n-C18:1), EC 3.1.1.5
   2-octadec-11-enoyl-sn-glycerol 3-phosphate + H2O -> Glycerol 3-phosphate + 2 H+ + octadecenoate (n-C18:1)  (cytoplasm)
   Genes: A200_RS04200
   MetaNetX MNXR69352

94. Lysophospholipase L2 (2-acylglycerophosphoethanolamine, n-C12:0), EC 3.1.1.5
   2-Acyl-sn-glycero-3-phosphoethanolamine (n-C12:0) + H2O -> laurate + sn-Glycero-3-phosphoethanolamine + H+  (cytoplasm)
   Genes: A200_RS04200
   MetaNetX MNXR94217

95. Lysophospholipase L2 (2-acylglycerophosphoethanolamine, n-C14:0), EC 3.1.1.5
   2-Acyl-sn-glycero-3-phosphoethanolamine (n-C14:0) + H2O -> sn-Glycero-3-phosphoethanolamine + H+ + tetradecanoate (n-C14:0)  (cytoplasm)
   Genes: A200_RS04200
   MetaNetX MNXR3312

96. Lysophospholipase L2 (2-acylglycerophosphoethanolamine, n-C14:1), EC 3.1.1.5
   2-Acyl-sn-glycero-3-phosphoethanolamine (n-C14:1) + H2O -> sn-Glycero-3-phosphoethanolamine + H+ + tetradecenoate (n-C14:1)  (cytoplasm)
   Genes: A200_RS04200
   MetaNetX MNXR94218

97. Lysophospholipase L2 (2-acylglycerophosphoethanolamine, n-C16:0), EC 3.1.1.5
   2-Acyl-sn-glycero-3-phosphoethanolamine (n-C16:0) + H2O -> sn-Glycero-3-phosphoethanolamine + H+ + Hexadecanoate (n-C16:0)  (cytoplasm)
   Genes: A200_RS04200
   MetaNetX MNXR69370

98. Lysophospholipase L2 (2-acylglycerophosphoethanolamine, n-C16:1), EC 3.1.1.5
   2-Acyl-sn-glycero-3-phosphoethanolamine (n-C16:1) + H2O -> sn-Glycero-3-phosphoethanolamine + H+ + Hexadecenoate (n-C16:1)  (cytoplasm)
   Genes: A200_RS04200
   MetaNetX MNXR94219

99. Lysophospholipase L2 (2-acylglycerophosphoethanolamine, n-C18:0), EC 3.1.1.5
   2-Acyl-sn-glycero-3-phosphoethanolamine (n-C18:0) + H2O -> sn-Glycero-3-phosphoethanolamine + H+ + octadecanoate (n-C18:0)  (cytoplasm)
   Genes: A200_RS04200
   MetaNetX MNXR69371

100. Lysophospholipase L2 (2-acylglycerophosphoethanolamine, n-C18:1), EC 3.1.1.5
   2-Acyl-sn-glycero-3-phosphoethanolamine (n-C18:1) + H2O -> sn-Glycero-3-phosphoethanolamine + H+ + octadecenoate (n-C18:1)  (cytoplasm)
   Genes: A200_RS04200
   MetaNetX MNXR94220

101. Lysophospholipase L2 (2-acylglycerophosphoglycerol, n-C12:0), EC 3.1.1.5
   2-Acyl-sn-glycero-3-phosphoglycerol (n-C12:0) + H2O -> laurate + Glycerophosphoglycerol + H+  (cytoplasm)
   Genes: A200_RS04200
   MetaNetX MNXR94221

102. Lysophospholipase L2 (2-acylglycerophosphoglycerol, n-C14:0), EC 3.1.1.5
   2-Acyl-sn-glycero-3-phosphoglycerol (n-C14:0) + H2O -> Glycerophosphoglycerol + H+ + tetradecanoate (n-C14:0)  (cytoplasm)
   Genes: A200_RS04200
   MetaNetX MNXR94222

103. Lysophospholipase L2 (2-acylglycerophosphoglycerol, n-C14:1), EC 3.1.1.5
   2-Acyl-sn-glycero-3-phosphoglycerol (n-C14:1) + H2O -> Glycerophosphoglycerol + H+ + tetradecenoate (n-C14:1)  (cytoplasm)
   Genes: A200_RS04200
   MetaNetX MNXR94223

104. Lysophospholipase L2 (2-acylglycerophosphoglycerol, n-C16:0), EC 3.1.1.5
   2-Acyl-sn-glycero-3-phosphoglycerol (n-C16:0) + H2O -> Glycerophosphoglycerol + H+ + Hexadecanoate (n-C16:0)  (cytoplasm)
   Genes: A200_RS04200
   MetaNetX MNXR94224

105. Lysophospholipase L2 (2-acylglycerophosphoglycerol, n-C16:1), EC 3.1.1.5
   2-Acyl-sn-glycero-3-phosphoglycerol (n-C16:1) + H2O -> Glycerophosphoglycerol + H+ + Hexadecenoate (n-C16:1)  (cytoplasm)
   Genes: A200_RS04200
   MetaNetX MNXR94225

106. Lysophospholipase L2 (2-acylglycerophosphoglycerol, n-C18:0), EC 3.1.1.5
   2-Acyl-sn-glycero-3-phosphoglycerol (n-C18:0) + H2O -> Glycerophosphoglycerol + H+ + octadecanoate (n-C18:0)  (cytoplasm)
   Genes: A200_RS04200
   MetaNetX MNXR94226

107. Lysophospholipase L2 (2-acylglycerophosphoglycerol, n-C18:1), EC 3.1.1.5
   2-Acyl-sn-glycero-3-phosphoglycerol (n-C18:1) + H2O -> Glycerophosphoglycerol + H+ + octadecenoate (n-C18:1)  (cytoplasm)
   Genes: A200_RS04200
   MetaNetX MNXR94227

108. Malonyl-ACP synthase
   Acetoacetyl-ACP + CO2 + CoA -> Acetyl-CoA + H+ + Malonyl-[acyl-carrier protein]  (cytoplasm)
   MetaNetX MNXR3153

Genes: A200_RS03395, A200_RS00885, A200_RS04410, A200_RS00880, A200_RS03695, A200_RS04200, A200_RS04430, A200_RS03345, A200_RS04565